Reactions with no subsystem in Lactiplantibacillus plantarum (part 1 of 2)
Subsystem of Lactobacillus plantarum strain P62 (Tjmoutinho/Lactobacillus), a genome-scale metabolic model of Lactiplantibacillus plantarum. It holds 286 reactions and 247 genes.

reaction | equation | compartment | EC | gene rule | PMID
rxn00390_c: N-Acyl-L-aspartate amidohydrolase | H2O + N-Acyl-L-aspartate <=> L-Aspartate + Carboxylic acid | cytosol | 3.5.1.15 | 1590_._331_._peg_._2118 | -
rxn12637_c: aminopeptidase | H2O + gly-asp-L <=> Glycine + L-Aspartate | cytosol | 3.4.13.18 | 1590_._331_._peg_._1892 or 1590_._331_._peg_._601 | -
rxn12846_c: Gly-Phe aminopeptidase | H2O + Gly-Phe <=> Glycine + L-Phenylalanine | cytosol | 3.4.11.2 | 1590_._331_._peg_._1892 or 1590_._331_._peg_._601 | -
rxn12641_c: aminopeptidase | H2O + L-alanylglycine <=> Glycine + L-Alanine | cytosol | 3.4.13.18 | 1590_._331_._peg_._1892 or 1590_._331_._peg_._601 | -
rxn12847_c: Gly-Try aminopeptidase | H2O + Gly-Tyr <=> Glycine + L-Tyrosine | cytosol | 3.4.11.2 | 1590_._331_._peg_._1892 or 1590_._331_._peg_._601 | -
rxn12646_c: aminopeptidase | H2O + Gly-Gln <=> Glycine + L-Glutamine | cytosol | 3.4.13.18 | 1590_._331_._peg_._1892 or 1590_._331_._peg_._601 | -
rxn12844_c: Gly-Cys aminopeptidase | H2O + Gly-Cys <=> Glycine + L-Cysteine | cytosol | 3.4.11.2 | 1590_._331_._peg_._1892 or 1590_._331_._peg_._601 | -
rxn12634_c: methionyl aminopeptidase | H2O + gly-glu-L <=> L-Glutamate + Glycine | cytosol | - | 1590_._331_._peg_._1892 or 1590_._331_._peg_._601 | -
rxn01210_c: 10-Formyltetrahydrofolate:L-glutamate ligase (ADP-forming) | ATP + L-Glutamate + 10-Formyltetrahydrofolate => ADP + Phosphate + H+ + 10-Formyl-THF-L-glutamate | cytosol | 6.3.2.12, 6.3.2.17 | (1590_._331_._peg_._1680 or 1590_._331_._peg_._2312) and (1590_._331_._peg_._1680 or 1590_._331_._peg_._2312) | -
rxn12640_c: methionyl aminopeptidase | H2O + ala-L-glu-L <=> L-Glutamate + L-Alanine | cytosol | - | 1590_._331_._peg_._1892 or 1590_._331_._peg_._601 | -
rxn02339_c: 4-Hydroxy-L-glutamate:2-oxoglutarate aminotransferase | 2-Oxoglutarate + 4-Hydroxy-L-glutamate <=> L-Glutamate + 4-Hydroxy-2-oxoglutarate | cytosol | 2.6.1.23 | 1590_._331_._peg_._1572 or 1590_._331_._peg_._2173 or 1590_._331_._peg_._2174 or 1590_._331_._peg_._2803 or 1590_._331_._peg_._3165 or 1590_._331_._peg_._3186 or 1590_._331_._peg_._729 | -
rxn00181_c: ATP:L-glutamate 1-phosphotransferase | ATP + L-Glutamate + H+ <=> ADP + L-Glutamyl 1-phosphate | cytosol | 2.7.2.13 | 1590_._331_._peg_._1497 | -
bio1: GramPositiveBiomass auto biomass | 41.2914 ATP + 0.00793966 NAD + 0.00793966 NADP + 0.00793966 CoA + 0.00793966 FAD + 0.00793966 Pyridoxal phosphate + 0.00793966 S-Adenosyl-L-methionine + 0.261005 L-Glutamate + 0.00793966 Heme + 0.00793966 Mn2+ + 0.409331 Glycine + 0.00793966 Zn2+ + 0.267561 L-Alanine + 0.0424026 GTP + 0.323695 L-Lysine + 0.148326 L-Aspartate + 0.00793966 GSH + 0.00793966 Sulfate + 0.193398 L-Arginine + 0.0261242 CTP + 0.261005 L-Glutamine + 0.216753 L-Serine + 0.00793966 TPP + 0.00793966 Cu2+ + 0.113498 L-Methionine + 0.0282247 UTP + 0.00793966 Ca2+ + 0.0544956 L-Tryptophan + 0.176189 L-Phenylalanine + 41.257 H+ + 0.11104 L-Tyrosine + 0.056954 L-Cysteine + 0.00793966 Tetrahydrofolate + 0.00793966 Cl- + 0.34746 L-Leucine + 0.0149236 dATP + 0.00793966 Putrescine + 0.0819482 L-Histidine + 0.161028 L-Proline + 0.148326 L-Asparagine + 0.00793966 Co2+ + 0.307716 L-Valine + 0.186842 L-Threonine + 0.00793966 Calomide + 0.00793966 10-Formyltetrahydrofolate + 0.00793966 K+ + 0.00793966 Riboflavin + 0.0119513 dGTP + 0.00793966 Mg + 0.00793966 Spermidine + 0.270429 L-Isoleucine + 0.00793966 5-Methyltetrahydrofolate + 0.0119513 dCTP + 0.0149236 TTP + 0.00793966 Siroheme + 0.00180606 Bactoprenyl diphosphate + 0.00793966 Fe2+ + 0.00793966 fe3 + 0.00180606 tcam + 0.00793966 ACP + 0.00793966 2-Demethylmenaquinone 8 + 0.00793966 Menaquinone 8 + 0.00858713 phosphatidylethanolamine dioctadecanoyl + 0.00858713 Phosphatidylglycerol dioctadecanoyl + 0.00793966 Ubiquinone-8 + 0.00180606 Peptidoglycan polymer (n subunits) + 0.00180606 glycerol teichoic acid (n=45), linked, unsubstituted + 0.00180606 glycerol teichoic acid (n=45), linked, D-ala substituted + 0.00180606 glycerol teichoic acid (n=45), linked, glucose substituted + 0.00858713 Diisoheptadecanoylphosphatidylethanolamine + 0.00858713 Dianteisoheptadecanoylphosphatidylethanolamine + 0.00858713 Diisoheptadecanoylphosphatidylglycerol + 0.00858713 Dianteisoheptadecanoylphosphatidylglycerol + 0.00180606 Stearoyllipoteichoic acid (n=24), linked, unsubstituted + 0.00180606 Isoheptadecanoyllipoteichoic acid (n=24), linked, unsubstituted + 0.00180606 Anteisoheptadecanoyllipoteichoic acid (n=24), linked, unsubstituted + 0.00180606 Stearoyllipoteichoic acid (n=24), linked, glucose substituted + 0.00180606 Isoheptadecanoyllipoteichoic acid (n=24), linked, glucose substituted + 0.00180606 Anteisoheptadecanoyllipoteichoic acid (n=24), linked, glucose substituted + 0.00180606 Stearoyllipoteichoic acid (n=24), linked, N-acetyl-D-glucosamine + 0.00180606 Isoheptadecanoyllipoteichoic acid (n=24), linked, N-acetyl-D-glucosamine + 0.00180606 Anteisoheptadecanoyllipoteichoic acid (n=24), linked, N-acetyl-D-glucosamine + 0.00180606 Stearoyllipoteichoic acid (n=24), linked, D-alanine substituted + 0.00180606 Isoheptadecanoyllipoteichoic acid (n=24), linked, D-alanine substituted + 0.00180606 Anteisoheptadecanoyllipoteichoic acid (n=24), linked, D-alanine substituted + 0.00858713 Stearoylcardiolipin (B. subtilis) + 0.00858713 Isoheptadecanoylcardiolipin (B. subtilis) + 0.00858713 Anteisoheptadecanoylcardiolipin (B. subtilis) + Protein biosynthesis + DNA replication + RNA transcription => 45.354 H2O + 41.257 ADP + 41.2491 Phosphate + 0.184896 PPi + 0.00793966 Dimethylbenzimidazole + 0.00793966 Cobinamide + Biomass + 0.00793966 apo-ACP + 0.00722423 Peptidoglycan polymer (n-1 subunits) | cytosol | - | - | -
rxn10195_c: Teichoic acid (glucose substituted) export | Prenol-45n teichoic acid-glucose substituted + Peptidoglycan polymer (n-1 subunits) <=> H+ + Undecaprenylphosphate + glycerol teichoic acid (n=45), linked, glucose substituted | cytosol | 3.6.3.40 | 1590_._331_._peg_._1803 and 1590_._331_._peg_._1804 | -
rxn10194_c: Teichoic acid (unsubstituted) export | Prenol-45n teichoic acid + Peptidoglycan polymer (n-1 subunits) <=> H+ + Undecaprenylphosphate + glycerol teichoic acid (n=45), linked, unsubstituted | cytosol | 3.6.3.40 | 1590_._331_._peg_._1803 and 1590_._331_._peg_._1804 | -
rxn10196_c: Teichoic acid (D-alanine substituted) export | Prenol-45n teichoic acid-alanine substituted + Peptidoglycan polymer (n-1 subunits) <=> H+ + Undecaprenylphosphate + glycerol teichoic acid (n=45), linked, D-ala substituted | cytosol | 3.6.3.40 | 1590_._331_._peg_._1803 and 1590_._331_._peg_._1804 | -
rxn10199_c: Peptidoglycan subunit synthesis | Undecaprenyl-diphospho-N-acetylmuramoyl--N-acetylglucosamine-L-ala-D-glu-meso-2-6-diaminopimeloyl-D-ala-D-ala + Peptidoglycan polymer (n-1 subunits) <=> Bactoprenyl diphosphate + Peptidoglycan polymer (n subunits) | cytosol | - | 1590_._331_._peg_._2800 or 1590_._331_._peg_._740 | -
rxn12644_c: methionyl aminopeptidase | H2O + ala-L-Thr-L <=> L-Alanine + L-Threonine | cytosol | - | 1590_._331_._peg_._1892 or 1590_._331_._peg_._601 | -
rxn12639_c: aminopeptidase | H2O + Ala-Gln <=> L-Alanine + L-Glutamine | cytosol | 3.4.13.18 | 1590_._331_._peg_._1892 or 1590_._331_._peg_._601 | -
rxn12633_c: aminopeptidase | H2O + ala-L-asp-L <=> L-Alanine + L-Aspartate | cytosol | 3.4.13.18 | 1590_._331_._peg_._1892 or 1590_._331_._peg_._601 | -
rxn12642_c: aminopeptidase | H2O + Ala-His <=> L-Alanine + L-Histidine | cytosol | 3.4.13.18 | 1590_._331_._peg_._1892 or 1590_._331_._peg_._601 | -
rxn12636_c: methionyl aminopeptidase | H2O + H+ + met-L-ala-L <=> L-Alanine + L-Methionine | cytosol | - | 1590_._331_._peg_._1892 or 1590_._331_._peg_._601 | -
rxn12635_c: aminopeptidase | H2O + Gly-Met <=> Glycine + L-Methionine | cytosol | 3.4.13.18 | 1590_._331_._peg_._1892 or 1590_._331_._peg_._601 | -
rxn12845_c: Gly-Leu aminopeptidase | H2O + Gly-Leu <=> Glycine + L-Leucine | cytosol | 3.4.11.2 | 1590_._331_._peg_._1892 or 1590_._331_._peg_._601 | -
rxn03094_c: Glycodeoxycholate amidohydrolase | H2O + Glycodeoxycholate <=> Glycine + Deoxycholate | cytosol | 3.5.1.24 | 1590_._331_._peg_._880 | -
rxn12645_c: methionyl aminopeptidase | H2O + gly-asn-L <=> Glycine + L-Asparagine | cytosol | - | 1590_._331_._peg_._1892 or 1590_._331_._peg_._601 | -
rxn03095_c: Taurodeoxycholate amidohydrolase | H2O + Taurodeoxycholate <=> Taurine + Deoxycholate | cytosol | 3.5.1.24 | 1590_._331_._peg_._880 | -
rxn00859_c: L-Histidinol:NAD+ oxidoreductase | H2O + 2 NAD + L-Histidinol <=> 2 NADH + 3 H+ + L-Histidine | cytosol | 1.1.1.23 | 1590_._331_._peg_._2916 | -
rxn09310_c: thiazole phosphate synthesis | ATP + L-Tyrosine + L-Cysteine + 1-deoxy-D-xylulose5-phosphate => H2O + CO2 + PPi + AMP + L-Alanine + 2 H+ + 4-Methyl-5--2-phosphoethyl-thiazole + 4-Hydroxy-benzylalcohol | cytosol | - | 1590_._331_._peg_._2684 | -
rxn01816_c: O-Succinyl-L-homoserine succinate-lyase (adding cysteine) | Succinate + H+ + Cystathionine <=> L-Cysteine + O-Succinyl-L-homoserine | cytosol | 2.5.1.48 | 1590_._331_._peg_._2134 | -
rxn06062_c: O-Acylcarnitine acylhydrolase | H2O + O-Acylcarnitine <=> Carboxylic acid + H+ + Carnitine | cytosol | 3.1.1.28 | 1590_._331_._peg_._3134 | -
rxn07056_c: rxn07056 | H2O + Amide <=> NH3 + Carboxylic acid | cytosol | 3.5.1.1, 3.5.1.12, 3.5.1.19 | 1590_._331_._peg_._129 or 1590_._331_._peg_._2925 or 1590_._331_._peg_._316 or 1590_._331_._peg_._438 | -
rxn10298_c: palmitoyl-lipoteichoic acid synthesis (n=24), linked, glucose substituted | 24 UDP-glucose + Palmitoyllipoteichoic acid (n=24), linked, unsubstituted <=> 24 UDP + Palmitoyllipoteichoic acid (n=24), linked, glucose substituted | cytosol | 2.4.1.52 | 1590_._331_._peg_._2525 or 1590_._331_._peg_._2526 or 1590_._331_._peg_._2528 or 1590_._331_._peg_._3101 | -
rxn05457_c: [Acyl-carrier-protein] acetyltransferase | CoA + Myristoyl-ACP <=> Myristoyl-CoA + ACP | cytosol | - | 1590_._331_._peg_._668 | -
rxn05459_c: stearyl-ACP:[acyl-carrier-protein] transferase | CoA + H+ + Octodecanoyl-ACP <=> strcoa + ACP | cytosol | 2.3.1.3 | 1590_._331_._peg_._668 | -
rxn05453_c: 13-methyl-tetra-decanoyl-ACP:[acyl-carrier-protein] transferase | CoA + 2 H+ + 13-methyl-tetra-decanoyl-ACP <=> fa3coa + ACP | cytosol | 2.3.1.0 | 1590_._331_._peg_._668 | -
rxn05358_c: 2-methylbutanoyl-CoA:[acyl-carrier-protein] transferase | 2-Methylbutyryl-CoA + ACP <=> CoA + H+ + 2-methylbutyryl-ACP | cytosol | 2.3.1.0 | 1590_._331_._peg_._668 | -
rxn05359_c: 4-methyl-3-oxo-hexanoyl-ACP:malonyl-[acyl-carrier-protein] C-acyltransferase (decarboxylating) | Malonyl-acyl-carrierprotein- + 2-methylbutyryl-ACP => CO2 + ACP + 4-methyl-3-oxo-hexanoyl-ACP | cytosol | 2.3.1.0 | (1590_._331_._peg_._1993 or 1590_._331_._peg_._666) and 1590_._331_._peg_._670 | -
rxn05408_c: 2-methylpropionyl-CoA:[acyl-carrier-protein] transferase | Isobutyryl-CoA + ACP <=> CoA + H+ + isobutyryl-ACP | cytosol | 2.3.1.0 | 1590_._331_._peg_._668 | -
rxn05409_c: 2-methylpropionyl-ACP:malonyl-[acyl-carrier-protein] C-acyltransferase (decarboxylating) | Malonyl-acyl-carrierprotein- + isobutyryl-ACP => CO2 + ACP + 4-methyl-3-oxo-pentanoyl-ACP | cytosol | 2.3.1.0 | (1590_._331_._peg_._1993 or 1590_._331_._peg_._666) and 1590_._331_._peg_._670 | -
rxn05452_c: 14-methyl-hexa-decanoyl-ACP:[acyl-carrier-protein] transferase | CoA + 2 H+ + 14-methyl-hexa-decanoyl-ACP <=> fa12coa + ACP | cytosol | 2.3.1.0 | 1590_._331_._peg_._668 | -
rxn10206_c: anteisoheptadecanoyl-glycerol-3-phosphate O-acyltransferase | Glycerol-3-phosphate + fa12coa => CoA + 1-anteisoheptadecanoyl-sn-glycerol 3-phosphate | cytosol | 2.3.1.15 | - | -
rxn10215_c: anteisoheptadecanoyl-1-acylglycerol-3-phosphate O-acyltransferase | fa12coa + 1-anteisoheptadecanoyl-sn-glycerol 3-phosphate => CoA + H+ + 1,2-dianteisoheptadecanoyl-sn-glycerol 3-phosphate | cytosol | 2.3.1.51 | - | -
rxn10221_c: anteisoheptadecanoyl-phosphatidate cytidylyltransferase | CTP + 1,2-dianteisoheptadecanoyl-sn-glycerol 3-phosphate <=> PPi + H+ + CDP-1,2-dianteisoheptadecanoylglycerol | cytosol | 2.7.7.41 | 1590_._331_._peg_._922 | -
rxn10260_c: anteisoheptadecanoyl-CDPdiacylglycerol:sn-glycerol-3-phosphate 3-phosphatidyltransferase | Glycerol-3-phosphate + CDP-1,2-dianteisoheptadecanoylglycerol <=> CMP + Dianteisoheptadecanoylphosphatidylglycerophosphate | cytosol | 2.7.8.5 | 1590_._331_._peg_._1665 | -
rxn10266_c: anteisoheptadecanoyl-Phosphatidylglycerophosphate phosphohydrolase | H2O + Dianteisoheptadecanoylphosphatidylglycerophosphate => Phosphate + H+ + Dianteisoheptadecanoylphosphatidylglycerol | cytosol | 3.1.3.27 | - | -
rxn10338_c: anteisoheptadecanoyl-cardiolipin synthase | 2 Dianteisoheptadecanoylphosphatidylglycerol => Glycerol + Anteisoheptadecanoylcardiolipin (B. subtilis) | cytosol | - | - | -
rxn08669_c: Glycerophosphodiester phosphodiesterase (Glycerophosphoglycerol) | H2O + Glycerophosphoglycerol <=> H+ + Glycerol-3-phosphate + Glycerol | cytosol | 3.1.4.46 | 1590_._331_._peg_._2100 or 1590_._331_._peg_._2543 or 1590_._331_._peg_._586 | -
rxn10262_c: isopentadecanoyl-CDPdiacylglycerol:sn-glycerol-3-phosphate 3-phosphatidyltransferase | Glycerol-3-phosphate + CDP-1,2-diisopentadecanoylglycerol <=> CMP + Diisopentadecanoylphosphatidylglycerophosphate | cytosol | 2.7.8.5 | 1590_._331_._peg_._1665 | -
rxn10263_c: anteisopentadecanoyl-CDPdiacylglycerol:sn-glycerol-3-phosphate 3-phosphatidyltransferase | Glycerol-3-phosphate + CDP-1,2-dianteisopentadecanoylglycerol <=> CMP + Dianteisopentadecanoylphosphatidylglycerophosphate | cytosol | 2.7.8.5 | 1590_._331_._peg_._1665 | -
rxn09111_c: Phosphatidylglycerol synthase (n-C16:0) | Glycerol-3-phosphate + CDP-1,2-dihexadecanoylglycerol <=> CMP + Phosphatidylglycerophosphate dihexadecanoyl | cytosol | 2.7.8.5 | 1590_._331_._peg_._1665 | -
rxn09114_c: Phosphatidylglycerol synthase (n-C18:1) | Glycerol-3-phosphate + CDP-1,2-dioctadec-11-enoylglycerol <=> CMP + Phosphatidylglycerophosphate dioctadec-11-enoyl | cytosol | 2.7.8.5 | 1590_._331_._peg_._1665 | -
rxn10264_c: isohexadecanoyl-CDPdiacylglycerol:sn-glycerol-3-phosphate 3-phosphatidyltransferase | Glycerol-3-phosphate + CDP-1,2-diisohexadecanoylglycerol <=> CMP + Diisohexadecanoylphosphatidylglycerophosphate | cytosol | 2.7.8.5 | 1590_._331_._peg_._1665 | -
rxn09113_c: Phosphatidylglycerol synthase (n-C18:0) | Glycerol-3-phosphate + CDP-1,2-dioctadecanoylglycerol <=> CMP + Phosphatidylglycerophosphate dioctadecanoyl | cytosol | 2.7.8.5 | 1590_._331_._peg_._1665 | -
rxn09110_c: Phosphatidylglycerol synthase (n-C14:1) | Glycerol-3-phosphate + CDP-1,2-ditetradec-7-enoylglycerol <=> CMP + Phosphatidylglycerophosphate ditetradec-7-enoyl | cytosol | 2.7.8.5 | 1590_._331_._peg_._1665 | -
rxn09109_c: Phosphatidylglycerol synthase (n-C14:0) | Glycerol-3-phosphate + CDP-1,2-ditetradecanoylglycerol <=> CMP + Phosphatidylglycerophosphate ditetradecanoyl | cytosol | 2.7.8.5 | 1590_._331_._peg_._1665 | -
rxn10259_c: isoheptadecanoyl-CDPdiacylglycerol:sn-glycerol-3-phosphate 3-phosphatidyltransferase | Glycerol-3-phosphate + CDP-1,2-diisoheptadecanoylglycerol <=> CMP + Diisoheptadecanoylphosphatidylglycerophosphate | cytosol | 2.7.8.5 | 1590_._331_._peg_._1665 | -
rxn10265_c: isoheptadecanoyl-Phosphatidylglycerophosphate phosphohydrolase | H2O + Diisoheptadecanoylphosphatidylglycerophosphate => Phosphate + H+ + Diisoheptadecanoylphosphatidylglycerol | cytosol | 3.1.3.27 | - | -
rxn10337_c: isoheptadecanoyl-cardiolipin synthase | 2 Diisoheptadecanoylphosphatidylglycerol => Glycerol + Isoheptadecanoylcardiolipin (B. subtilis) | cytosol | - | - | -
rxn10261_c: isotetradecanoyl-CDPdiacylglycerol:sn-glycerol-3-phosphate 3-phosphatidyltransferase | Glycerol-3-phosphate + CDP-1,2-diisotetradecanoylglycerol <=> CMP + Diisotetradecanoylphosphatidylglycerophosphate | cytosol | 2.7.8.5 | 1590_._331_._peg_._1665 | -
rxn09108_c: Phosphatidylglycerol synthase (n-C12:0) | Glycerol-3-phosphate + CDP-1,2-didodecanoylglycerol <=> CMP + Phosphatidylglycerophosphate didodecanoyl | cytosol | 2.7.8.5 | 1590_._331_._peg_._1665 | -
rxn09112_c: Phosphatidylglycerol synthase (n-C16:1) | Glycerol-3-phosphate + CDP-1,2-dihexadec-9-enoylglycerol <=> CMP + Phosphatidylglycerophosphate dihexadec-9-enoyl | cytosol | 2.7.8.5 | 1590_._331_._peg_._1665 | -
rxn08822_c: Lysophospholipase L2 (2-acylglycerophosphotidate, n-C18:0) | 2 H+ + Glycerol-3-phosphate + ocdca => H2O + 2-octadecanoyl-sn-glycerol 3-phosphate | cytosol | 3.1.1.5 | - | -
rxn09128_c: Phospholipase A1 (phosphatidate, n-C18:0) (periplasm) | H+ + ocdca + 2-octadecanoyl-sn-glycerol 3-phosphate => H2O + 1,2-dioctadecanoyl-sn-glycerol 3-phosphate | cytosol | 3.1.1.32 | - | -
rxn08311_c: CDP-diacylglycerol synthetase (n-C18:0) | CTP + 1,2-dioctadecanoyl-sn-glycerol 3-phosphate <=> PPi + H+ + CDP-1,2-dioctadecanoylglycerol | cytosol | 2.7.7.41 | 1590_._331_._peg_._922 | -
rxn08299_c: diacylglycerol kinase (n-C18:0) | ADP + 1,2-dioctadecanoyl-sn-glycerol 3-phosphate => ATP + 1,2-Diacyl-sn-glycerol dioctadecanoyl | cytosol | 2.7.1.107 | - | -
rxn10282_c: stearoyl-UDP-glucosyltransferase (monoglucosyl) | UDP-glucose + 1,2-Diacyl-sn-glycerol dioctadecanoyl => UDP + Monoglucosyl-1,2 distearoylglycerol | cytosol | - | - | -
rxn10273_c: stearoyl-UDP-glucosyltransferase (diglucosyl) | UDP-glucose + Monoglucosyl-1,2 distearoylglycerol => UDP + Diglucosyl-1,2 distearoylglycerol | cytosol | - | - | -
rxn10291_c: stearoyl-lipoteichoic acid synthesis (n=24), linked, unsubstituted | 24 CDPglycerol + Diglucosyl-1,2 distearoylglycerol => 24 CMP + 24 H+ + Stearoyllipoteichoic acid (n=24), linked, unsubstituted | cytosol | 2.7.8.12 | - | -
rxn10300_c: stearoyl-lipoteichoic acid synthesis (n=24), linked, glucose substituted | 24 UDP-glucose + Stearoyllipoteichoic acid (n=24), linked, unsubstituted <=> 24 UDP + Stearoyllipoteichoic acid (n=24), linked, glucose substituted | cytosol | 2.4.1.52 | 1590_._331_._peg_._2525 or 1590_._331_._peg_._2526 or 1590_._331_._peg_._2528 or 1590_._331_._peg_._3101 | -
rxn10318_c: stearoyl-lipoteichoic acid synthesis (n=24), unlinked, D-alanine substituted | 24 ATP + 24 D-Alanine + Stearoyllipoteichoic acid (n=24), linked, unsubstituted => 24 PPi + 24 AMP + 48 H+ + Stearoyllipoteichoic acid (n=24), linked, D-alanine substituted | cytosol | - | 1590_._331_._peg_._892 | -
rxn10309_c: stearoyl-lipoteichoic acid synthesis (n=24), linked, N-acetylglucosamine substituted | 24 UDP-N-acetylglucosamine + Stearoyllipoteichoic acid (n=24), linked, unsubstituted => 24 UDP + Stearoyllipoteichoic acid (n=24), linked, N-acetyl-D-glucosamine | cytosol | 2.7.8.- | - | -
rxn10205_c: isoheptadecanoyl-glycerol-3-phosphate O-acyltransferase | Glycerol-3-phosphate + fa11coa => CoA + 1-isoheptadecanoyl-sn-glycerol 3-phosphate | cytosol | 2.3.1.15 | - | -
rxn10214_c: isoheptadecanoyl-1-acylglycerol-3-phosphate O-acyltransferase | fa11coa + 1-isoheptadecanoyl-sn-glycerol 3-phosphate => CoA + H+ + 1,2-diisoheptadecanoyl-sn-glycerol 3-phosphate | cytosol | 2.3.1.51 | - | -
rxn10220_c: isoheptadecanoyl-phosphatidate cytidylyltransferase | CTP + 1,2-diisoheptadecanoyl-sn-glycerol 3-phosphate <=> PPi + H+ + CDP-1,2-diisoheptadecanoylglycerol | cytosol | 2.7.7.41 | 1590_._331_._peg_._922 | -
rxn10226_c: isoheptadecanoyl-CDPdiacylglycerol-serine O-phosphatidyltransferase | L-Serine + CDP-1,2-diisoheptadecanoylglycerol => CMP + 2 H+ + Diisoheptadecanoylphosphatidylserine | cytosol | 2.7.8.8 | - | -
rxn10232_c: isoheptadecanoyl-phosphatidylserine decarboxylase | 2 H+ + Diisoheptadecanoylphosphatidylserine => CO2 + Diisoheptadecanoylphosphatidylethanolamine | cytosol | 4.1.1.65 | - | -
rxn10253_c: isoheptadecanoyl-Diacylglycerol kinase | ADP + 1,2-diisoheptadecanoyl-sn-glycerol 3-phosphate => ATP + 1,2-Diisoheptadecanoyl-sn-glycerol | cytosol | 2.7.1.107 | - | -
rxn10283_c: isoheptadecanoyl-UDP-glucosyltransferase (monoglucosyl) | UDP-glucose + 1,2-Diisoheptadecanoyl-sn-glycerol => UDP + Monoglucosyl-1,2 diisoheptadecanoylglycerol | cytosol | - | - | -
rxn10274_c: isoheptadecanoyl-UDP-glucosyltransferase (diglucosyl) | UDP-glucose + Monoglucosyl-1,2 diisoheptadecanoylglycerol => UDP + Diglucosyl-1,2 diisoheptadecanoylglycerol | cytosol | - | - | -
rxn10292_c: isoheptadecanoyl-lipoteichoic acid synthesis (n=24), linked, unsubstituted | 24 CDPglycerol + Diglucosyl-1,2 diisoheptadecanoylglycerol => 24 CMP + 24 H+ + Isoheptadecanoyllipoteichoic acid (n=24), linked, unsubstituted | cytosol | 2.7.8.12 | - | -
rxn10301_c: isoheptadecanoyl-lipoteichoic acid synthesis (n=24), linked, glucose substituted | 24 UDP-glucose + Isoheptadecanoyllipoteichoic acid (n=24), linked, unsubstituted <=> 24 UDP + Isoheptadecanoyllipoteichoic acid (n=24), linked, glucose substituted | cytosol | 2.4.1.52 | 1590_._331_._peg_._2525 or 1590_._331_._peg_._2526 or 1590_._331_._peg_._2528 or 1590_._331_._peg_._3101 | -
rxn10319_c: isoheptadecanoyl-lipoteichoic acid synthesis (n=24), unlinked, D-alanine substituted | 24 ATP + 24 D-Alanine + Isoheptadecanoyllipoteichoic acid (n=24), linked, unsubstituted => 24 PPi + 24 AMP + 48 H+ + Isoheptadecanoyllipoteichoic acid (n=24), linked, D-alanine substituted | cytosol | - | 1590_._331_._peg_._892 | -
rxn10310_c: isoheptadecanoyl-lipoteichoic acid synthesis (n=24), linked, N-acetylglucosamine substituted | 24 UDP-N-acetylglucosamine + Isoheptadecanoyllipoteichoic acid (n=24), linked, unsubstituted => 24 UDP + Isoheptadecanoyllipoteichoic acid (n=24), linked, N-acetyl-D-glucosamine | cytosol | 2.7.8.- | - | -
rxn10227_c: anteisoheptadecanoyl-CDPdiacylglycerol-serine O-phosphatidyltransferase | L-Serine + CDP-1,2-dianteisoheptadecanoylglycerol => CMP + 2 H+ + Dianteisoheptadecanoylphosphatidylserine | cytosol | 2.7.8.8 | - | -
rxn10233_c: anteisoheptadecanoyl-phosphatidylserine decarboxylase | 2 H+ + Dianteisoheptadecanoylphosphatidylserine => CO2 + Dianteisoheptadecanoylphosphatidylethanolamine | cytosol | 4.1.1.65 | - | -
rxn10254_c: anteisoheptadecanoyl-Diacylglycerol kinase | ADP + 1,2-dianteisoheptadecanoyl-sn-glycerol 3-phosphate => ATP + 1,2-Dianteisoheptadecanoyl-sn-glycerol | cytosol | 2.7.1.107 | - | -
rxn10284_c: anteisoheptadecanoyl-UDP-glucosyltransferase (monoglucosyl) | UDP-glucose + 1,2-Dianteisoheptadecanoyl-sn-glycerol => UDP + Monoglucosyl-1,2 dianteisoheptadecanoylglycerol | cytosol | - | - | -
rxn10275_c: anteisoheptadecanoyl-UDP-glucosyltransferase (diglucosyl) | UDP-glucose + Monoglucosyl-1,2 dianteisoheptadecanoylglycerol => UDP + Diglucosyl-1,2 dianteisoheptadecanoylglycerol | cytosol | - | - | -
rxn10293_c: anteisoheptadecanoyl-lipoteichoic acid synthesis (n=24), linked, unsubstituted | 24 CDPglycerol + Diglucosyl-1,2 dianteisoheptadecanoylglycerol => 24 CMP + 24 H+ + Anteisoheptadecanoyllipoteichoic acid (n=24), linked, unsubstituted | cytosol | 2.7.8.12 | - | -
rxn10302_c: anteisoheptadecanoyl-lipoteichoic acid synthesis (n=24), linked, glucose substituted | 24 UDP-glucose + Anteisoheptadecanoyllipoteichoic acid (n=24), linked, unsubstituted <=> 24 UDP + Anteisoheptadecanoyllipoteichoic acid (n=24), linked, glucose substituted | cytosol | 2.4.1.52 | 1590_._331_._peg_._2525 or 1590_._331_._peg_._2526 or 1590_._331_._peg_._2528 or 1590_._331_._peg_._3101 | -
rxn10320_c: anteisoheptadecanoyl-lipoteichoic acid synthesis (n=24), unlinked, D-alanine substituted | 24 ATP + 24 D-Alanine + Anteisoheptadecanoyllipoteichoic acid (n=24), linked, unsubstituted => 24 PPi + 24 AMP + 48 H+ + Anteisoheptadecanoyllipoteichoic acid (n=24), linked, D-alanine substituted | cytosol | - | 1590_._331_._peg_._892 | -
rxn10311_c: anteisoheptadecanoyl-lipoteichoic acid synthesis (n=24), linked, N-acetylglucosamine substituted | 24 UDP-N-acetylglucosamine + Anteisoheptadecanoyllipoteichoic acid (n=24), linked, unsubstituted => 24 UDP + Anteisoheptadecanoyllipoteichoic acid (n=24), linked, N-acetyl-D-glucosamine | cytosol | 2.7.8.- | - | -
rxn05451_c: 12-methyl-tetra-decanoyl-ACP:[acyl-carrier-protein] transferase | CoA + 2 H+ + 12-methyl-tetra-decanoyl-ACP <=> fa4coa + ACP | cytosol | 2.3.1.0 | 1590_._331_._peg_._668 | -
rxn05455_c: 12-methyl-tridecanoyl-ACP:[acyl-carrier-protein] transferase | CoA + 2 H+ + 12-methyl-tridecanoyl-ACP <=> fa1coa + ACP | cytosol | 2.3.1.0 | 1590_._331_._peg_._668 | -
rxn05454_c: 15-methyl-hexa-decanoyl-ACP:[acyl-carrier-protein] transferase | CoA + 2 H+ + 15-methyl-hexa-decanoyl-ACP <=> fa11coa + ACP | cytosol | 2.3.1.0 | 1590_._331_._peg_._668 | -
rxn05456_c: 14-methyl-pentadecanoyl-ACP:[acyl-carrier-protein] transferase | CoA + 2 H+ + 14-methyl-pentadecanoyl-ACP <=> fa6coa + ACP | cytosol | 2.3.1.0 | 1590_._331_._peg_._668 | -
rxn05383_c: 3-methylbutanoyl-CoA:[acyl-carrier-protein] transferase | Isovaleryl-CoA + ACP <=> CoA + H+ + isovaleryl-ACP | cytosol | 2.3.1.0 | 1590_._331_._peg_._668 | -
rxn05384_c: 3-methylbutanoyl-ACP:malonyl-[acyl-carrier-protein] C-acyltransferase (decarboxylating) | Malonyl-acyl-carrierprotein- + isovaleryl-ACP => CO2 + ACP + 5-methyl-3-oxo-hexanoyl-ACP | cytosol | 2.3.1.0 | (1590_._331_._peg_._1993 or 1590_._331_._peg_._666) and 1590_._331_._peg_._670 | -
rxn05385_c: 5-methyl-3-oxo-hexanoyl-ACP:NADP+ oxidoreductase | NADPH + H+ + 5-methyl-3-oxo-hexanoyl-ACP => NADP + 5-methyl-3-hydroxy-hexanoyl-ACP | cytosol | 1.1.1.0 | - | -
rxn05386_c: 5-methyl-3-hydroxy-hexanoyl-ACP hydro-lyase | 5-methyl-3-hydroxy-hexanoyl-ACP => H2O + 5-methyl-trans-hex-2-enoyl-ACP | cytosol | 4.2.1.0 | - | -
rxn05439_c: 5-methyl-trans-hex-2-enoyl-ACP:NAD+ oxidoreductase (A-specific) | NADH + H+ + 5-methyl-trans-hex-2-enoyl-ACP => NAD + 5-methyl-hexanoyl-ACP | cytosol | 1.3.1.0 | 1590_._331_._peg_._676 | -
rxn05388_c: 5-methyl-hexanoyl-ACP:malonyl-[acyl-carrier-protein] C-acyltransferase (decarboxylating) | Malonyl-acyl-carrierprotein- + 5-methyl-hexanoyl-ACP => CO2 + ACP + 7-methyl-3-oxo-octanoyl-ACP | cytosol | 2.3.1.0 | (1590_._331_._peg_._1993 or 1590_._331_._peg_._666) and 1590_._331_._peg_._670 | -
rxn05389_c: 7-methyl-3-oxo-octanoyl-ACP:NADP+ oxidoreductase | NADPH + H+ + 7-methyl-3-oxo-octanoyl-ACP => NADP + 7-methyl-3-hydroxy-octanoyl-ACP | cytosol | 1.1.1.0 | - | -
rxn05390_c: 7-methyl-3-hydroxy-octanoyl-ACP hydro-lyase | 7-methyl-3-hydroxy-octanoyl-ACP => H2O + 7-methyl-trans-oct-2-enoyl-ACP | cytosol | 4.2.1.0 | - | -
rxn05440_c: 7-methyl-trans-oct-2-enoyl-ACP:NAD+ oxidoreductase (A-specific) | NADH + H+ + 7-methyl-trans-oct-2-enoyl-ACP => NAD + 7-methyl-octanoyl-ACP | cytosol | 1.3.1.0 | 1590_._331_._peg_._676 | -
rxn05392_c: 7-methyl-octanoyl-ACP:malonyl-[acyl-carrier-protein] C-acyltransferase (decarboxylating) | Malonyl-acyl-carrierprotein- + 7-methyl-octanoyl-ACP => CO2 + ACP + 9-methyl-3-oxo-decanoyl-ACP | cytosol | 2.3.1.0 | (1590_._331_._peg_._1993 or 1590_._331_._peg_._666) and 1590_._331_._peg_._670 | -
rxn05393_c: 9-methyl-3-oxo-decanoyl-ACP:NADP+ oxidoreductase | NADPH + H+ + 9-methyl-3-oxo-decanoyl-ACP => NADP + 9-methyl-3-hydroxy-decanoyl-ACP | cytosol | 1.1.1.0 | - | -
rxn05394_c: 9-methyl-3-hydroxy-decanoyl-ACP hydro-lyase | 9-methyl-3-hydroxy-decanoyl-ACP => H2O + 9-methyl-trans-dec-2-enoyl-ACP | cytosol | 4.2.1.0 | - | -
rxn05441_c: 9-methyl-trans-dec-2-enoyl-ACP:NAD+ oxidoreductase (A-specific) | NADH + H+ + 9-methyl-trans-dec-2-enoyl-ACP => NAD + 9-methyl-decanoyl-ACP | cytosol | 1.3.1.0 | 1590_._331_._peg_._676 | -
rxn05396_c: 9-methyl-decanoyl-ACP:malonyl-[acyl-carrier-protein] C-acyltransferase (decarboxylating) | Malonyl-acyl-carrierprotein- + 9-methyl-decanoyl-ACP => CO2 + ACP + 11-methyl-3-oxo-dodecanoyl-ACP | cytosol | 2.3.1.0 | (1590_._331_._peg_._1993 or 1590_._331_._peg_._666) and 1590_._331_._peg_._670 | -
rxn05397_c: 11-methyl-3-oxo-dodecanoyl-ACP:NADP+ oxidoreductase | NADPH + H+ + 11-methyl-3-oxo-dodecanoyl-ACP => NADP + 11-methyl-3-hydroxy-dodecanoyl-ACP | cytosol | 1.1.1.0 | - | -
rxn05398_c: 11-methyl-3-hydroxy-dodecanoyl-ACP hydro-lyase | 11-methyl-3-hydroxy-dodecanoyl-ACP => H2O + 11-methyl-trans-dodec-2-enoyl-ACP | cytosol | 4.2.1.0 | - | -
rxn05442_c: 11-methyl-trans-dodec-2-enoyl-ACP:NAD+ oxidoreductase (A-specific) | NADH + H+ + 11-methyl-trans-dodec-2-enoyl-ACP => NAD + 11-methyl-dodecanoyl-ACP | cytosol | 1.3.1.0 | 1590_._331_._peg_._676 | -
rxn05400_c: 11-methyl-dodecanoyl-ACP:malonyl-[acyl-carrier-protein] C-acyltransferase (decarboxylating) | Malonyl-acyl-carrierprotein- + 11-methyl-dodecanoyl-ACP => CO2 + ACP + 13-methyl-3-oxo-tetra-decanoyl-ACP | cytosol | 2.3.1.0 | (1590_._331_._peg_._1993 or 1590_._331_._peg_._666) and 1590_._331_._peg_._670 | -
rxn05401_c: 13-methyl-3-oxo-tetra-decanoyl-ACP:NADP+ oxidoreductase | NADPH + H+ + 13-methyl-3-oxo-tetra-decanoyl-ACP => NADP + 13-methyl-3-hydroxy-tetra-decanoyl-ACP | cytosol | 1.1.1.0 | - | -
rxn05402_c: 13-methyl-3-hydroxy-tetra-decanoyl-ACP hydro-lyase | 13-methyl-3-hydroxy-tetra-decanoyl-ACP => H2O + 13-methyl-trans-tetra-dec-2-enoyl-ACP | cytosol | 4.2.1.0 | - | -
rxn05443_c: 13-methyl-trans-tetra-dec-2-enoyl-ACP:NAD+ oxidoreductase (A-specific) | NADH + H+ + 13-methyl-trans-tetra-dec-2-enoyl-ACP => NAD + 13-methyl-tetra-decanoyl-ACP | cytosol | 1.3.1.0 | 1590_._331_._peg_._676 | -
rxn05404_c: 13-methyl-tetra-decanoyl-ACP:malonyl-[acyl-carrier-protein] C-acyltransferase (decarboxylating) | Malonyl-acyl-carrierprotein- + 13-methyl-tetra-decanoyl-ACP => CO2 + ACP + 15-methyl-3-oxo-hexa-decanoyl-ACP | cytosol | 2.3.1.0 | (1590_._331_._peg_._1993 or 1590_._331_._peg_._666) and 1590_._331_._peg_._670 | -
rxn05405_c: 15-methyl-3-oxo-hexa-decanoyl-ACP:NADP+ oxidoreductase | NADPH + H+ + 15-methyl-3-oxo-hexa-decanoyl-ACP => NADP + 15-methyl-3-hydroxy-hexa-decanoyl-ACP | cytosol | 1.1.1.0 | - | -
rxn05406_c: 15-methyl-3-hydroxy-hexa-decanoyl-ACP hydro-lyase | 15-methyl-3-hydroxy-hexa-decanoyl-ACP => H2O + 15-methyl-trans-hexa-dec-2-enoyl-ACP | cytosol | 4.2.1.0 | - | -
rxn05444_c: 15-methyl-trans-hexa-dec-2-enoyl-ACP:NAD+ oxidoreductase (A-specific) | NADH + H+ + 15-methyl-trans-hexa-dec-2-enoyl-ACP => NAD + 15-methyl-hexa-decanoyl-ACP | cytosol | 1.3.1.0 | 1590_._331_._peg_._676 | -
rxn05360_c: 4-methyl-3-oxo-hexanoyl-ACP:NADP+ oxidoreductase | NADPH + H+ + 4-methyl-3-oxo-hexanoyl-ACP => NADP + 4-methyl-3-hydroxy-hexanoyl-ACP | cytosol | 1.1.1.0 | - | -
rxn05361_c: 4-methyl-3-hydroxy-hexanoyl-ACP hydro-lyase | 4-methyl-3-hydroxy-hexanoyl-ACP => H2O + 4-methyl-trans-hex-2-enoyl-ACP | cytosol | 4.2.1.0 | - | -
rxn05433_c: 4-methyl-trans-hex-2-enoyl-ACP:NAD+ oxidoreductase (A-specific) | NADH + H+ + 4-methyl-trans-hex-2-enoyl-ACP => NAD + 4-methyl-hexanoyl-ACP | cytosol | 1.3.1.0 | 1590_._331_._peg_._676 | -
rxn05363_c: 4-methyl-hexanoyl-ACP:malonyl-[acyl-carrier-protein] C-acyltransferase (decarboxylating) | Malonyl-acyl-carrierprotein- + 4-methyl-hexanoyl-ACP => CO2 + ACP + 6-methyl-3-oxo-octanoyl-ACP | cytosol | 2.3.1.0 | (1590_._331_._peg_._1993 or 1590_._331_._peg_._666) and 1590_._331_._peg_._670 | -
rxn05364_c: 6-methyl-3-oxo-octanoyl-ACP:NADP+ oxidoreductase | NADPH + H+ + 6-methyl-3-oxo-octanoyl-ACP => NADP + 6-methyl-3-hydroxy-octanoyl-ACP | cytosol | 1.1.1.0 | - | -
rxn05365_c: 6-methyl-3-hydroxy-octanoyl-ACP hydro-lyase | 6-methyl-3-hydroxy-octanoyl-ACP => H2O + 6-methyl-trans-oct-2-enoyl-ACP | cytosol | 4.2.1.0 | - | -
rxn05434_c: 6-methyl-trans-oct-2-enoyl-ACP:NAD+ oxidoreductase (A-specific) | NADH + H+ + 6-methyl-trans-oct-2-enoyl-ACP => NAD + 6-methyl-octanoyl-ACP | cytosol | 1.3.1.0 | 1590_._331_._peg_._676 | -
rxn05367_c: 6-methyl-octanoyl-ACP:malonyl-[acyl-carrier-protein] C-acyltransferase (decarboxylating) | Malonyl-acyl-carrierprotein- + 6-methyl-octanoyl-ACP => CO2 + ACP + 8-methyl-3-oxo-decanoyl-ACP | cytosol | 2.3.1.0 | (1590_._331_._peg_._1993 or 1590_._331_._peg_._666) and 1590_._331_._peg_._670 | -
rxn05368_c: 8-methyl-3-oxo-decanoyl-ACP:NADP+ oxidoreductase | NADPH + H+ + 8-methyl-3-oxo-decanoyl-ACP => NADP + 8-methyl-3-hydroxy-decanoyl-ACP | cytosol | 1.1.1.0 | - | -
rxn05369_c: 8-methyl-3-hydroxy-decanoyl-ACP hydro-lyase | 8-methyl-3-hydroxy-decanoyl-ACP => H2O + 8-methyl-trans-dec-2-enoyl-ACP | cytosol | 4.2.1.0 | - | -
rxn05435_c: 8-methyl-trans-dec-2-enoyl-ACP:NAD+ oxidoreductase (A-specific) | NADH + H+ + 8-methyl-trans-dec-2-enoyl-ACP => NAD + 8-methyl-decanoyl-ACP | cytosol | 1.3.1.0 | 1590_._331_._peg_._676 | -
rxn05371_c: 8-methyl-decanoyl-ACP:malonyl-[acyl-carrier-protein] C-acyltransferase (decarboxylating) | Malonyl-acyl-carrierprotein- + 8-methyl-decanoyl-ACP => CO2 + ACP + 10-methyl-3-oxo-dodecanoyl-ACP | cytosol | 2.3.1.0 | (1590_._331_._peg_._1993 or 1590_._331_._peg_._666) and 1590_._331_._peg_._670 | -
rxn05372_c: 10-methyl-3-oxo-dodecanoyl-ACP:NADP+ oxidoreductase | NADPH + H+ + 10-methyl-3-oxo-dodecanoyl-ACP => NADP + 10-methyl-3-hydroxy-dodecanoyl-ACP | cytosol | 1.1.1.0 | - | -
rxn05373_c: 10-methyl-3-hydroxy-dodecanoyl-ACP hydro-lyase | 10-methyl-3-hydroxy-dodecanoyl-ACP => H2O + 10-methyl-trans-dodec-2-enoyl-ACP | cytosol | 4.2.1.0 | - | -
rxn05436_c: 10-methyl-trans-dodec-2-enoyl-ACP:NAD+ oxidoreductase (A-specific) | NADH + H+ + 10-methyl-trans-dodec-2-enoyl-ACP => NAD + 10-methyl-dodecanoyl-ACP | cytosol | 1.3.1.0 | 1590_._331_._peg_._676 | -
rxn05375_c: 10-methyl-dodecanoyl-ACP:malonyl-[acyl-carrier-protein] C-acyltransferase (decarboxylating) | Malonyl-acyl-carrierprotein- + 10-methyl-dodecanoyl-ACP => CO2 + ACP + 12-methyl-3-oxo-tetra-decanoyl-ACP | cytosol | 2.3.1.0 | (1590_._331_._peg_._1993 or 1590_._331_._peg_._666) and 1590_._331_._peg_._670 | -
rxn05376_c: 12-methyl-3-oxo-tetra-decanoyl-ACP:NADP+ oxidoreductase | NADPH + H+ + 12-methyl-3-oxo-tetra-decanoyl-ACP => NADP + 12-methyl-3-hydroxy-tetra-decanoyl-ACP | cytosol | 1.1.1.0 | - | -
rxn05377_c: 12-methyl-3-hydroxy-tetra-decanoyl-ACP hydro-lyase | 12-methyl-3-hydroxy-tetra-decanoyl-ACP => H2O + 12-methyl-trans-tetra-dec-2-enoyl-ACP | cytosol | 4.2.1.0 | - | -